Organism: Homo sapiens
Category: Metabolic

Description
A triglyceride (TG, triacylglycerol, TAG, or triacylglyceride) is an ester derived from glycerol and three fatty acids. Triglycerides are the main constituents of body fat in humans and other animals, as well as vegetable fat. They are also present in the blood to enable the bidirectional transference of adipose fat and blood glucose from the liver, and are a major component of human skin oils. (Wikipedia) De novo biosynthesis of triglycerides is also known as the phosphatidic acid pathway, and it is mainly associated with the liver and adipose tissue. All membrane-localized enzymes are coloured dark green in the image. First, dihydroxyacetone phosphate (or glycerone phosphate) from glycolysis is used by the cytosolic enzyme glycerol-3-phosphate dehydrogenase [NAD(+)] to synthesize sn-glycerol 3-phosphate. Second, the mitochondrial outer membrane enzyme glycerol-3-phosphate acyltransferase esterifies an acyl-group to the sn-1 position of sn-glycerol 3-phosphate to form 1-acyl-sn-glycerol 3-phosphate (lysophosphatidic acid or LPA). The next three steps are localized to the endoplasmic reticulum membrane. The enzyme 1-acyl-sn-glycerol-3-phosphate acyltransferase converts LPA into phosphatidic acid (1,2-diacyl-sn-glycerol 3-phosphate) by esterifying an acyl-group to the sn-2 position of the glycerol backbone. Next, magnesium-dependent phosphatidate phosphatase catalyzes the conversion of phosphatidic acid into diacylglycerol. Last, the enzyme diacylglycerol O-acyltransferase synthesizes triacylglycerol from diacylglycerol and a fatty acyl-CoA.

Proteins
Glycerol-3-phosphate acyltransferase 1, mitochondrial (GPAM, Q9HCL2); Glycerol-3-phosphate dehydrogenase [NAD(+)], cytoplasmic (GPD1, P21695); 1-acyl-sn-glycerol-3-phosphate acyltransferase alpha (AGPAT1, Q99943); Diacylglycerol O-acyltransferase 1 (DGAT1, O75907); Phosphatidate phosphatase LPIN1 (LPIN1, Q14693)

Metabolites
Coenzyme A; DG(10:0/17:0/0:0); Decanoyl-CoA; Dihydroxyacetone phosphate; Glycerol 3-phosphate; Heneicosanoyl-CoA; Heptadecanoyl-CoA; Hydrogen Ion; LPA(10:0/0:0); NAD; NADH; PA(10:0/17:0); Phosphate; TG(10:0/17:0/21:0); Water

Steps
1. NADH + Dihydroxyacetone phosphate + Hydrogen Ion => NAD + Glycerol 3-phosphate; enzyme: Glycerol-3-phosphate dehydrogenase [NAD(+)], cytoplasmic (GPD1)
2. Decanoyl-CoA + Glycerol 3-phosphate => Coenzyme A + LPA(10:0/0:0); enzyme: Glycerol-3-phosphate acyltransferase 1, mitochondrial (GPAM)
3. Heptadecanoyl-CoA + LPA(10:0/0:0) => Coenzyme A + PA(10:0/17:0); enzyme: 1-acyl-sn-glycerol-3-phosphate acyltransferase alpha (AGPAT1)
4. PA(10:0/17:0) + Water => DG(10:0/17:0/0:0) + Phosphate; enzyme: Phosphatidate phosphatase LPIN1 (LPIN1)
5. DG(10:0/17:0/0:0) + Heneicosanoyl-CoA => Coenzyme A + TG(10:0/17:0/21:0); enzyme: Diacylglycerol O-acyltransferase 1 (DGAT1)

Linked pathways
Glycolysis via Dihydroxyacetone phosphate

References
PMID 18238778, PMID 21873652, PMID 16214399, PMID 8944226, PMID 24549054, PMID 7772607, PMID 14702039, PMID 17974005

Pathway: De Novo Triacylglycerol Biosynthesis TG(10:0/17:0/21:0) (SMP0026818, PW027693)